Steroid biosynthesis - Novosphingobium sp. ES2-1
KEGG pathway novo00100
Organism: Novosphingobium sp. ES2-1 (Prokaryotes > Bacteria > Alphaproteobacteria > Novosphingobium)
Derived from the reference map by orthology, which does not show that the pathway is active here.
Only part of this genome's gene assignments is listed here.
Class: Metabolism > Lipid metabolism

[Reactions]
Obtusifoliol => 4alpha-Methyl-5alpha-ergosta-8,14,24(28)-trien-3beta-ol. Obtusifoliol + 3 [Reduced NADPH---hemoprotein reductase] + 3 Oxygen <=> 4alpha-Methyl-5alpha-ergosta-8,14,24(28)-trien-3beta-ol + Formate + 3 [Oxidized NADPH---hemoprotein reductase] + 4 H2O (R05731, EC 1.14.14.154). Catalysed by sterol 14alpha-demethylase: IM701_17875.
Lanosterol => 4,4-Dimethyl-5alpha-cholesta-8,14,24-trien-3beta-ol. Lanosterol + 3 [Reduced NADPH---hemoprotein reductase] + 3 Oxygen <=> 4,4-Dimethyl-5alpha-cholesta-8,14,24-trien-3beta-ol + Formate + 3 [Oxidized NADPH---hemoprotein reductase] + 4 H2O (R05640, EC 1.14.14.154). Catalysed by sterol 14alpha-demethylase: IM701_17875.
Lanosterol => 4,4-Dimethyl-5alpha-cholesta-8,14,24-trien-3beta-ol. Lanosterol + 6 Reduced ferredoxin + 6 H+ + 3 Oxygen <=> 4,4-Dimethyl-5alpha-cholesta-8,14,24-trien-3beta-ol + Formate + 6 Oxidized ferredoxin + 4 H2O (R12323, EC 1.14.15.36). Catalysed by sterol 14alpha-demethylase: IM701_17875.
